One subsystem of AGORA 1.03 Listeria monocytogenes serotype 7 SLCC 2482, a genome-scale metabolic model of Listeria monocytogenes serotype 7 SLCC 2482: 5 reactions and 5 genes.

reaction | equation | compartment | EC | gene rule | PMID
Hydroxymethylglutaryl CoA synthase | CoA + H+ + Hydroxymethylglutaryl-CoA ⇌ Acetoacetyl-CoA + Acetyl-CoA + H2O | cytosol | 2.3.3.10 | 863767.5.peg.1473 | -
Mevalonate Kinase (ATP) Cytosol | ATP + (R)-mevalonate → (R)-5-phosphonatomevalonate(3-) + ADP + H+ | cytosol | - | 863767.5.peg.11 | -
Phosphomevalonate Kinase, Cytosol | (R)-5-phosphonatomevalonate(3-) + ATP → (R)-5-Diphosphomevalonate + ADP | cytosol | - | 863767.5.peg.13 | -
Diphosphomevalonate Decarboxylase, Cytosol | (R)-5-Diphosphomevalonate + ATP → ADP + CO2 + Isopentenyl diphosphate + phosphate | cytosol | - | 863767.5.peg.12 | -
Isopentenyl-Diphosphate D-Isomerase | Isopentenyl diphosphate ⇌ Dimethylallyl diphosphate | cytosol | 5.3.3.2 | 863767.5.peg.1440 | -

Genes: 863767.5.peg.12, 863767.5.peg.1473, 863767.5.peg.1440, 863767.5.peg.11, 863767.5.peg.13

Subsystem: Squalene and cholesterol synthesis